Reactions with no subsystem in Enterococcus faecalis B2670
Subsystem of AGORA2 Enterococcus faecalis B2670, a genome-scale metabolic model of Enterococcus faecalis B2670, version 2.01. It holds 11 reactions and 10 genes.

- ADP [cytosol] + 4 H+ [extracellular space] + phosphate [cytosol] → ATP [cytosol] + H2O [cytosol] + 3 H+ [cytosol]. ATP synthase (four protons for one ATP) (EC 3.6.3.14), encoded by unknown gene and SOG_RS14895 and unknown gene and SOG_RS14875 and SOG_RS14880 and SOG_RS14890 and unknown genes and SOG_RS14885.
- 2 H+ [cytosol] + 0.5 O2 [cytosol] + Ubiquinol-8 [cytosol] → H2O [cytosol] + 2 H+ [extracellular space] + Ubiquinone-8 [cytosol]. cytochrome oxidase bd (ubiquinol-8: 2 protons) (EC 1.10.3.14), encoded by 1157387.3.1968.peg or 1157387.3.1969_17.peg.
- Reduced ferredoxin + NADP+ → Oxidized ferredoxin + H+ + NADPH in the cytosol. frdo (EC 1.18.1.2), no gene assigned.
- Hydrogen [cytosol] + 2 H+ [cytosol] + Ubiquinone-8 [cytosol] → 2 H+ [extracellular space] + Ubiquinol-8 [cytosol]. hydrogenase (ubiquinone-8: 2 protons) (EC 1.12.99.6), encoded by unknown genes and SOG_RS12680 and unknown gene.
- H+ + NADH + Ubiquinone-8 → NAD+ + Ubiquinol-8 in the cytosol. NADH dehydrogenase (ubiquinone-8 ) (EC 1.6.5.3), encoded by SOG_RS19520 or SOG_RS12650.
- 2 H+ [cytosol] + Menaquinol 8 [cytosol] + 0.5 O2 [cytosol] → H2O [cytosol] + 2 H+ [extracellular space] + Menaquinone 8 [cytosol]. cytochrome oxidase bd (menaquinol-8: 2 protons) (EC 1.10.3.12), encoded by 1157387.3.1968.peg or 1157387.3.1969_17.peg.
- H+ + Menaquinone 8 + NADH → Menaquinol 8 + NAD+ in the cytosol. NADH dehydrogenase (menaquinone-8 & 0 protons) (EC 1.6.5.3), encoded by SOG_RS19520 or SOG_RS12650.
- H+ + Menaquinol 8 + Trimethylamine N-oxide → H2O + Menaquinone 8 + trimethylamine in the cytosol. Trimethylamine N-oxide reductase (menaquinol 8) (EC 1.6.6.9), no gene assigned.
- 0.0079397 10-Formyltetrahydrofolate + 0.0079397 2-Demethylmenaquinone 8 + 0.0079397 5-Methyltetrahydrofolate + 0.0079397 acyl carrier protein + 0.0018061 Peptidoglycan polymer (n subunits) + 0.0079397 Adenosylcobalamin + 0.0018061 Anteisoheptadecanoyllipoteichoic acid (n=24), linked, unsubstituted + 0.0018061 Anteisoheptadecanoyllipoteichoic acid (n=24), linked, N-acetyl-D-glucosamine + 0.0018061 Anteisoheptadecanoyllipoteichoic acid (n=24), linked, D-alanine substituted + 0.0018061 Anteisoheptadecanoyllipoteichoic acid (n=24), linked, glucose substituted + 0.26756 L-alanine + 0.0079397 S-Adenosyl-L-methionine + 0.1934 L-arginine + 0.14833 L-asparagine + 0.14833 L-aspartate + 41.2914 ATP + 0.0079397 calcium(2+) + 0.0079397 Chloride + 0.0085871 cardiolipin (tetraoctadecanoyl, n-C18:0) + 0.0085871 cardiolipin (14-methyl-hexadecanoyl, anteiso-C17) + 0.0085871 cardiolipin (15-methyl-hexadecanoyl, iso-C17) + 0.0079397 CoA + 0.0079397 Co2+ + 0.026124 CTP + 0.0079397 Cu2+ + 0.056954 L-cysteine + 0.016798 dATP + 0.010079 dCTP + 0.010079 dGTP + DNA replication + 0.016798 dTTP + 0.0079397 FAD + 0.0079397 Fe2+ + 0.0079397 Fe3+ + 0.261 L-glutamine + 0.261 L-glutamate + 0.40933 Glycine + 0.0018061 glycerol teichoic acid (n=45), linked, unsubstituted + 0.0018061 glycerol teichoic acid (n=45), linked, D-ala substituted + 0.0018061 glycerol teichoic acid (n=45), linked, glucose substituted + 0.0079397 Reduced glutathione + 0.042403 GTP + 41.257 H+ + 0.081948 L-histidine + 0.0018061 Isoheptadecanoyllipoteichoic acid (n=24), linked, unsubstituted + 0.0018061 Isoheptadecanoyllipoteichoic acid (n=24), linked, N-acetyl-D-glucosamine + 0.0018061 Isoheptadecanoyllipoteichoic acid (n=24), linked, D-alanine substituted + 0.0018061 Isoheptadecanoyllipoteichoic acid (n=24), linked, glucose substituted + 0.27043 L-isoleucine + 0.0079397 potassium + 0.34746 L-leucine + 0.3237 L-lysine + 0.1135 L-methionine + 0.0079397 magnesium + 0.0079397 Mn2+ + 0.0079397 Menaquinone 8 + 0.0079397 NAD+ + 0.0079397 NADP+ + 0.0085871 phosphatidylethanolamine (dioctadecanoyl, n-C18:0) + 0.0085871 Phosphatidylethanolamine (14-methyl-hexadecanoyl, anteiso-C17) + 0.0085871 Phosphatidylethanolamine (15-methyl-hexadecanoyl, iso-C17) + 0.0085871 Phosphatidylglycerol (dioctadecanoyl, n-C18:0) + 0.0085871 Phosphatidylglycerol (14-methyl-hexadecanoyl, anteiso-C17) + 0.0085871 Phosphatidylglycerol (15-methyl-hexadecanoyl, iso-C17) + 0.17619 L-phenylalanine + 0.0079397 Protoheme + 0.16103 L-proline + Protein biosynthesis + 0.0079397 Putrescine + 0.0079397 Pyridoxal 5-phosphate + 0.0079397 Ubiquinone-8 + 0.0079397 Riboflavin + RNA transcription + 0.21675 L-serine + 0.0079397 Siroheme + 0.0079397 sulfate + 0.0079397 Spermidine + 0.0018061 Stearoyllipoteichoic acid (n=24), linked, unsubstituted + 0.0018061 Stearoyllipoteichoic acid (n=24), linked, N-acetyl-D-glucosamine + 0.0018061 Stearoyllipoteichoic acid (n=24), linked, D-alanine substituted + 0.0018061 Stearoyllipoteichoic acid (n=24), linked, glucose substituted + 0.0018061 minor teichoic acid (acetylgalactosamine glucose phosphate, n=30) + 0.0079397 5,6,7,8-Tetrahydrofolate + 0.0079397 Thiamine diphosphate + 0.18684 L-threonine + 0.054496 L-tryptophan + 0.11104 L-tyrosine + 0.0018061 Undecaprenyl diphosphate + 0.028225 UTP + 0.30772 L-valine + 0.0079397 Zinc → 0.0072242 Peptidoglycan polymer (n-1 subunits) + 41.257 ADP + 0.0079397 apoprotein + Produced biomass + 0.0079397 Cobinamide + 0.0079397 5,6-Dimethylbenzimidazole + 45.354 H2O + 41.2491 phosphate + 0.1849 Diphosphate in the cytosol. bio1, no gene assigned.
- 2-Demethylmenaquinone 8 + H+ + NADH → 2-Demethylmenaquinol 8 + NAD+ in the cytosol. NADH dehydrogenase (demethylmenaquinone-8 & 0 protons) (EC 1.6.5.3), encoded by SOG_RS12650 or SOG_RS19520.
- 2-Demethylmenaquinol 8 + H+ + Trimethylamine N-oxide → 2-Demethylmenaquinone 8 + H2O + trimethylamine in the cytosol. Trimethylamine N-oxide reductase (demethylmenaquinol 8) (EC 1.6.6.9), no gene assigned.